Path2Models BMID000000141032: Pentose and glucuronate interconversions
Organism: Ralstonia solanacearum (strain GMI1000)
10 reactions and 18 genes.
The model assigns no subsystems; reactions are grouped by the KEGG pathway of their KEGG reaction, so a group may be only a fragment of its pathway. Arrows are two-way because the pipeline did not curate directions.

- D-xylulose 5-phosphate(2-) <-> D-ribulose 5-phosphate(2-) in the intracellular. D-Ribulose-5-phosphate 3-epimerase (EC 5.1.3.1), encoded by RSc2879 or MetaCyc_GCVU_2927_MONOMER.
- H(+) + D-xylulose 5-phosphate(2-) + ADP <-> ATP + D-Xylulose in the intracellular. ATP:D-xylulose 5-phosphotransferase (EC 2.7.1.17), encoded by RSc2128.
- H(+) + NADH(2-) + D-Xylulose <-> D-arabinitol + NAD(+) in the intracellular. D-arabinitol:NAD 4-oxidoreductase (EC 1.1.1.11), encoded by RSc2129.
- H2O + UDP-D-glucose(2-) + 2 NAD(+) <-> 3 H(+) + 2 NADH(2-) + UDP-alpha-D-glucuronate(3-) in the intracellular. UDP-glucose:NAD+ 6-oxidoreductase (EC 1.1.1.22), encoded by RSc0913 or MetaCyc_GCVU_919_MONOMER.
- H(+) + diphosphate(3-) + UDP-D-glucose(2-) <-> H(+) + UTP (3-) + alpha-D-glucose 1-phosphate(2-) in the intracellular. UTP:alpha-D-glucose-1-phosphate uridylyltransferase (EC 2.7.7.9), encoded by RSc2237 or RSp0006 or MetaCyc_GCVU_3509_MONOMER or MetaCyc_GCVU_2277_MONOMER.
- H2O + 2-dehydro-3-deoxy-D-gluconate <-> D-altronate in the intracellular. D-altronate hydro-lyase (2-dehydro-3-deoxy-D-gluconate-forming) (EC 4.2.1.7), encoded by RSp1615 or MetaCyc_GCVU_5124_MONOMER.
- H2O + a pectin <-> methanol + Pectate in the intracellular. Pectin pectylhydrolase (EC 3.1.1.11), encoded by RSp0138.
- H2O + Pectate <-> alpha-D-galacturonate + Pectate in the intracellular. Poly(1,4-alpha-D-galacturonate) galacturonohydrolase (EC 3.2.1.15, 3.2.1.67), encoded by RSp0880.
- H2O + Pectate <-> alpha-D,alpha-D-digalacturonate + Pectate in the intracellular. Poly(1,4-alpha-D-galacturonate) glycanohydrolase (EC 3.2.1.15), encoded by RSp0880.
- H2O + NADP(+) + 2,5-dioxopentanoate <-> 2 H(+) + 2-oxoglutarate + NADPH in the intracellular. 2,5-dioxopentanoate:NADP+ 5-oxidoreductase (EC 1.2.1.-, 1.2.1.26, 1.2.1.3), encoded by RS02148 or RSc0161 or RSc2350 or RSc3128.

Genes: RSc2879, MetaCyc_GCVU_2927_MONOMER, RSp0880, RSc2129, RSc2128, RSc2237, RSp0006, MetaCyc_GCVU_3509_MONOMER, MetaCyc_GCVU_2277_MONOMER, RSc0913, MetaCyc_GCVU_919_MONOMER, RSp1615, MetaCyc_GCVU_5124_MONOMER, RSp0138, RS02148, RSc0161, RSc2350, RSc3128